A KEGG organism pathway
Organism: Brucella ceti TE10759-12 (Prokaryotes > Bacteria > Alphaproteobacteria > Brucella)
Genes are placed on KEGG's reference pathway by orthology. The organism may not use every step.
Only part of this genome's gene assignments is listed here.

[Reaction sequence 1]
1) Pyruvate => (S)-2-Acetolactate. (S)-2-Acetolactate + CO2 <=> 2 Pyruvate (R00226, EC 2.2.1.6). Catalysed by acetolactate synthase I/II/III large subunit: V910_100611, V910_200348; acetolactate synthase I/III small subunit: V910_100612.
2) (S)-2-Acetolactate <=> 3-Hydroxy-3-methyl-2-oxobutanoic acid (R05071, EC 1.1.1.86). Catalysed by ketol-acid reductoisomerase: V910_100619.
3) 3-Hydroxy-3-methyl-2-oxobutanoic acid => (R)-2,3-Dihydroxy-3-methylbutanoate. (R)-2,3-Dihydroxy-3-methylbutanoate + NADP+ <=> 3-Hydroxy-3-methyl-2-oxobutanoic acid + NADPH + H+ (R04440, EC 1.1.1.86). Catalysed by ketol-acid reductoisomerase: V910_100619.
Alternative to steps 2-3: (S)-2-Acetolactate => (R)-2,3-Dihydroxy-3-methylbutanoate. (R)-2,3-Dihydroxy-3-methylbutanoate + NADP+ <=> (S)-2-Acetolactate + NADPH + H+ (R04439, EC 1.1.1.86). Catalysed by ketol-acid reductoisomerase: V910_100619.
4) (R)-2,3-Dihydroxy-3-methylbutanoate => 3-Methyl-2-oxobutanoic acid. (R)-2,3-Dihydroxy-3-methylbutanoate <=> 3-Methyl-2-oxobutanoic acid + H2O (R04441, EC 4.2.1.9). Catalysed by dihydroxy-acid dehydratase: V910_101871.
5) 3-Methyl-2-oxobutanoic acid <=> L-Valine. L-Valine + 2-Oxoglutarate <=> 3-Methyl-2-oxobutanoic acid + L-Glutamate (R01214, EC 2.6.1.42). Catalysed by branched-chain amino acid aminotransferase: V910_200598.
6) New starting compound: 2-Oxobutanoate => (S)-2-Aceto-2-hydroxybutanoate. Pyruvate + 2-Oxobutanoate <=> (S)-2-Aceto-2-hydroxybutanoate + CO2 (R08648, EC 2.2.1.6). Catalysed by acetolactate synthase I/II/III large subunit: V910_100611, V910_200348; acetolactate synthase I/III small subunit: V910_100612.
7) (S)-2-Aceto-2-hydroxybutanoate <=> (R)-3-Hydroxy-3-methyl-2-oxopentanoate (R05069, EC 1.1.1.86). Catalysed by ketol-acid reductoisomerase: V910_100619.
8) (R)-3-Hydroxy-3-methyl-2-oxopentanoate => (R)-2,3-Dihydroxy-3-methylpentanoate. (R)-2,3-Dihydroxy-3-methylpentanoate + NADP+ <=> (R)-3-Hydroxy-3-methyl-2-oxopentanoate + NADPH + H+ (R05068, EC 1.1.1.86). Catalysed by ketol-acid reductoisomerase: V910_100619.
9) (R)-2,3-Dihydroxy-3-methylpentanoate => (S)-3-Methyl-2-oxopentanoic acid. (R)-2,3-Dihydroxy-3-methylpentanoate <=> (S)-3-Methyl-2-oxopentanoic acid + H2O (R05070, EC 4.2.1.9). Catalysed by dihydroxy-acid dehydratase: V910_101871.
10) (S)-3-Methyl-2-oxopentanoic acid <=> L-Isoleucine. L-Isoleucine + 2-Oxoglutarate <=> (S)-3-Methyl-2-oxopentanoic acid + L-Glutamate (R02199, EC 2.6.1.42). Catalysed by branched-chain amino acid aminotransferase: V910_200598.

[Reaction sequence 2]
1) L-Aspartate => 4-Phospho-L-aspartate. ATP + L-Aspartate <=> ADP + 4-Phospho-L-aspartate (R00480, EC 2.7.2.4). Catalysed by aspartate kinase: V910_100180.
2) 4-Phospho-L-aspartate => L-Aspartate 4-semialdehyde. L-Aspartate 4-semialdehyde + Orthophosphate + NADP+ <=> 4-Phospho-L-aspartate + NADPH + H+ (R02291, EC 1.2.1.11). Catalysed by aspartate-semialdehyde dehydrogenase: V910_200406.
3) L-Aspartate 4-semialdehyde => (2S,4S)-4-Hydroxy-2,3,4,5-tetrahydrodipicolinate. L-Aspartate 4-semialdehyde + Pyruvate <=> (2S,4S)-4-Hydroxy-2,3,4,5-tetrahydrodipicolinate + H2O (R10147, EC 4.3.3.7). Catalysed by 4-hydroxy-tetrahydrodipicolinate synthase: dapA (V910_101327), V910_200834.
4) (2S,4S)-4-Hydroxy-2,3,4,5-tetrahydrodipicolinate => 2,3,4,5-Tetrahydrodipicolinate. 2,3,4,5-Tetrahydrodipicolinate + NAD+ + H2O <=> (2S,4S)-4-Hydroxy-2,3,4,5-tetrahydrodipicolinate + NADH + H+ (R04198, EC 1.17.1.8). Catalysed by 4-hydroxy-tetrahydrodipicolinate reductase: V910_200243. Alternatively: 2,3,4,5-Tetrahydrodipicolinate + NADP+ + H2O <=> (2S,4S)-4-Hydroxy-2,3,4,5-tetrahydrodipicolinate + NADPH + H+ (R04199, EC 1.17.1.8). Catalysed by 4-hydroxy-tetrahydrodipicolinate reductase: V910_200243.
5) 2,3,4,5-Tetrahydrodipicolinate => N-Succinyl-2-L-amino-6-oxoheptanedioate. Succinyl-CoA + 2,3,4,5-Tetrahydrodipicolinate + H2O <=> CoA + N-Succinyl-2-L-amino-6-oxoheptanedioate (R04365, EC 2.3.1.117). Catalysed by 2,3,4,5-tetrahydropyridine-2,6-dicarboxylate N-succinyltransferase: V910_200263.
6) N-Succinyl-2-L-amino-6-oxoheptanedioate => N-Succinyl-LL-2,6-diaminoheptanedioate. N-Succinyl-LL-2,6-diaminoheptanedioate + 2-Oxoglutarate <=> N-Succinyl-2-L-amino-6-oxoheptanedioate + L-Glutamate (R04475, EC 2.6.1.17). Catalysed by acetylornithine/N-succinyldiaminopimelate aminotransferase: V910_101643.
7) N-Succinyl-LL-2,6-diaminoheptanedioate => LL-2,6-Diaminoheptanedioate. N-Succinyl-LL-2,6-diaminoheptanedioate + H2O <=> Succinate + LL-2,6-Diaminoheptanedioate (R02734, EC 3.5.1.18). Catalysed by succinyl-diaminopimelate desuccinylase: V910_200261.
8) LL-2,6-Diaminoheptanedioate <=> meso-2,6-Diaminoheptanedioate (R02735, EC 5.1.1.7). Catalysed by diaminopimelate epimerase: V910_100125.
9) meso-2,6-Diaminoheptanedioate => L-Lysine. meso-2,6-Diaminoheptanedioate <=> L-Lysine + CO2 (R00451, EC 4.1.1.20). Catalysed by diaminopimelate decarboxylase: V910_100080.

[Reaction sequence 3]
1) 5-Phospho-alpha-D-ribose 1-diphosphate => 1-(5-Phospho-D-ribosyl)-ATP. 1-(5-Phospho-D-ribosyl)-ATP + Diphosphate <=> ATP + 5-Phospho-alpha-D-ribose 1-diphosphate (R01071, EC 2.4.2.17). Catalysed by ATP phosphoribosyltransferase: V910_201017; ATP phosphoribosyltransferase regulatory subunit: V910_201018.
2) 1-(5-Phospho-D-ribosyl)-ATP => Phosphoribosyl-AMP. 1-(5-Phospho-D-ribosyl)-ATP + H2O <=> Phosphoribosyl-AMP + Diphosphate (R04035, EC 3.6.1.31). Catalysed by phosphoribosyl-ATP pyrophosphohydrolase: V910_102055.
3) Phosphoribosyl-AMP => 5-(5-Phospho-D-ribosylaminoformimino)-1-(5-phosphoribosyl)-imidazole-4-carboxamide. Phosphoribosyl-AMP + H2O <=> 5-(5-Phospho-D-ribosylaminoformimino)-1-(5-phosphoribosyl)-imidazole-4-carboxamide (R04037, EC 3.5.4.19). Catalysed by phosphoribosyl-AMP cyclohydrolase: V910_100914.
4) 5-(5-Phospho-D-ribosylaminoformimino)-1-(5-phosphoribosyl)-imidazole-4-carboxamide <=> N-(5'-Phospho-D-1'-ribulosylformimino)-5-amino-1-(5''-phospho-D-ribosyl)-4-imidazolecarboxamide (R04640, EC 5.3.1.16). Catalysed by phosphoribosylformimino-5-aminoimidazole carboxamide ribotide isomerase: V910_102057.
5) N-(5'-Phospho-D-1'-ribulosylformimino)-5-amino-1-(5''-phospho-D-ribosyl)-4-imidazolecarboxamide => D-erythro-1-(Imidazol-4-yl)glycerol 3-phosphate. N-(5'-Phospho-D-1'-ribulosylformimino)-5-amino-1-(5''-phospho-D-ribosyl)-4-imidazolecarboxamide + L-Glutamine <=> D-erythro-1-(Imidazol-4-yl)glycerol 3-phosphate + 1-(5'-Phosphoribosyl)-5-amino-4-imidazolecarboxamide + L-Glutamate (R04558, EC 4.3.2.10). Catalysed by imidazole glycerol-phosphate synthase subunit HisF: V910_102056; imidazole glycerol-phosphate synthase subunit HisH: V910_102058.
6) D-erythro-1-(Imidazol-4-yl)glycerol 3-phosphate => 3-(Imidazol-4-yl)-2-oxopropyl phosphate. D-erythro-1-(Imidazol-4-yl)glycerol 3-phosphate <=> 3-(Imidazol-4-yl)-2-oxopropyl phosphate + H2O (R03457, EC 4.2.1.19). Catalysed by imidazoleglycerol-phosphate dehydratase: V910_102060.
7) 3-(Imidazol-4-yl)-2-oxopropyl phosphate => L-Histidinol phosphate. L-Histidinol phosphate + 2-Oxoglutarate <=> 3-(Imidazol-4-yl)-2-oxopropyl phosphate + L-Glutamate (R03243, EC 2.6.1.9). Catalysed by histidinol-phosphate aminotransferase: V910_100076, V910_101336.
8) L-Histidinol phosphate => L-Histidinol. L-Histidinol phosphate + H2O <=> L-Histidinol + Orthophosphate (R03013, EC 3.1.3.15). Catalysed by histidinol-phosphatase: V910_200046.
9) L-Histidinol => L-Histidinal. L-Histidinol + NAD+ <=> L-Histidinal + NADH + H+ (R03012, EC 1.1.1.23). Catalysed by histidinol dehydrogenase: V910_101692.
10) L-Histidinal => L-Histidine. L-Histidinal + H2O + NAD+ <=> L-Histidine + NADH + H+ (R01163, EC 1.1.1.23). Catalysed by histidinol dehydrogenase: V910_101692.

[Reaction sequence 4]
1) Phosphoenolpyruvate + D-Erythrose 4-phosphate => 2-Dehydro-3-deoxy-D-arabino-heptonate 7-phosphate. Phosphoenolpyruvate + D-Erythrose 4-phosphate + H2O <=> 2-Dehydro-3-deoxy-D-arabino-heptonate 7-phosphate + Orthophosphate (R01826, EC 2.5.1.54). Catalysed by 3-deoxy-7-phosphoheptulonate synthase: V910_100978.
2) 2-Dehydro-3-deoxy-D-arabino-heptonate 7-phosphate => 3-Dehydroquinate. 2-Dehydro-3-deoxy-D-arabino-heptonate 7-phosphate <=> 3-Dehydroquinate + Orthophosphate (R03083, EC 4.2.3.4). Catalysed by 3-dehydroquinate synthase: V910_100040.
3) 3-Dehydroquinate => 3-Dehydroshikimate. 3-Dehydroquinate <=> 3-Dehydroshikimate + H2O (R03084, EC 4.2.1.10). Catalysed by 3-dehydroquinate dehydratase II: aroQ (V910_101074).
4) 3-Dehydroshikimate => Shikimate. Shikimate + NADP+ <=> 3-Dehydroshikimate + NADPH + H+ (R02413, EC 1.1.1.25). Catalysed by shikimate dehydrogenase: V910_102072.
5) Shikimate => Shikimate 3-phosphate. ATP + Shikimate <=> ADP + Shikimate 3-phosphate (R02412, EC 2.7.1.71). Catalysed by shikimate kinase: aroK (V910_100039).
6) Shikimate 3-phosphate => 5-O-(1-Carboxyvinyl)-3-phosphoshikimate. Phosphoenolpyruvate + Shikimate 3-phosphate <=> Orthophosphate + 5-O-(1-Carboxyvinyl)-3-phosphoshikimate (R03460, EC 2.5.1.19). Catalysed by 3-phosphoshikimate 1-carboxyvinyltransferase: V910_101939.
7) 5-O-(1-Carboxyvinyl)-3-phosphoshikimate => Chorismate. 5-O-(1-Carboxyvinyl)-3-phosphoshikimate <=> Chorismate + Orthophosphate (R01714, EC 4.2.3.5). Catalysed by chorismate synthase: V910_101530.

[Reaction sequence 5]
1) L-Aspartate => 4-Phospho-L-aspartate. Reaction R00480 (V910_100180), as in step 1 of reaction sequence 2.
2) 4-Phospho-L-aspartate => L-Aspartate 4-semialdehyde. Reaction R02291 (V910_200406), as in step 2 of reaction sequence 2.
3) L-Aspartate 4-semialdehyde => L-Homoserine. L-Homoserine + NAD+ <=> L-Aspartate 4-semialdehyde + NADH + H+ (R01773, EC 1.1.1.3). Catalysed by homoserine dehydrogenase: V910_100721. Alternatively: L-Homoserine + NADP+ <=> L-Aspartate 4-semialdehyde + NADPH + H+ (R01775, EC 1.1.1.3). Catalysed by homoserine dehydrogenase: V910_100721.
4) L-Homoserine => O-Phospho-L-homoserine. ATP + L-Homoserine <=> ADP + O-Phospho-L-homoserine (R01771, EC 2.7.1.39). Catalysed by homoserine kinase type II: V910_101484.
5) O-Phospho-L-homoserine => L-Threonine. O-Phospho-L-homoserine + H2O <=> L-Threonine + Orthophosphate (R01466, EC 4.2.3.1). Catalysed by threonine synthase: V910_101476.

[Reaction sequence 6]
1) L-Glutamate => N-Acetyl-L-glutamate. Acetyl-CoA + L-Glutamate <=> CoA + N-Acetyl-L-glutamate (R00259, EC 2.3.1.1). Catalysed by glutamate N-acetyltransferase / amino-acid N-acetyltransferase: argJ (V910_100116).
2) N-Acetyl-L-glutamate => N-Acetyl-L-glutamate 5-phosphate. ATP + N-Acetyl-L-glutamate <=> ADP + N-Acetyl-L-glutamate 5-phosphate (R02649, EC 2.7.2.8). Catalysed by acetylglutamate kinase: V910_200266.
3) N-Acetyl-L-glutamate 5-phosphate => N-Acetyl-L-glutamate 5-semialdehyde. N-Acetyl-L-glutamate 5-semialdehyde + Orthophosphate + NADP+ <=> N-Acetyl-L-glutamate 5-phosphate + NADPH + H+ (R03443, EC 1.2.1.38). Catalysed by N-acetyl-gamma-glutamyl-phosphate reductase: V910_101189.
4) N-Acetyl-L-glutamate 5-semialdehyde => N-Acetylornithine. N-Acetylornithine + 2-Oxoglutarate <=> N-Acetyl-L-glutamate 5-semialdehyde + L-Glutamate (R02283, EC 2.6.1.11). Catalysed by acetylornithine/N-succinyldiaminopimelate aminotransferase: V910_101643.
5) N-Acetylornithine => L-Ornithine. N-Acetylornithine + L-Glutamate <=> L-Ornithine + N-Acetyl-L-glutamate (R02282, EC 2.3.1.35). Catalysed by glutamate N-acetyltransferase / amino-acid N-acetyltransferase: argJ.

[Reaction sequence 7]
1) D-Fructose 6-phosphate + D-Glyceraldehyde 3-phosphate <=> D-Erythrose 4-phosphate + D-Xylulose 5-phosphate (R01067, EC 2.2.1.1). Catalysed by transketolase: tkt (V910_100302).
2) D-Erythrose 4-phosphate + D-Fructose 6-phosphate <=> Sedoheptulose 7-phosphate + D-Glyceraldehyde 3-phosphate. Sedoheptulose 7-phosphate + D-Glyceraldehyde 3-phosphate <=> D-Erythrose 4-phosphate + D-Fructose 6-phosphate (R08575, EC 2.2.1.2). Catalysed by transaldolase: V910_100237.
3) Sedoheptulose 7-phosphate + D-Glyceraldehyde 3-phosphate <=> D-Ribose 5-phosphate + D-Xylulose 5-phosphate (R01641, EC 2.2.1.1). Catalysed by transketolase: tkt.
4) D-Xylulose 5-phosphate <=> D-Ribulose 5-phosphate. D-Ribulose 5-phosphate <=> D-Xylulose 5-phosphate (R01529, EC 5.1.3.1). Catalysed by ribulose-phosphate 3-epimerase: V910_101129.
5) D-Ribulose 5-phosphate <=> D-Ribose 5-phosphate. D-Ribose 5-phosphate <=> D-Ribulose 5-phosphate (R01056, EC 5.3.1.6). Catalysed by ribose 5-phosphate isomerase A: V910_100981.

[Reaction sequence 8]
1) 3-Phospho-D-glycerate <=> 3-Phosphonooxypyruvate. 3-Phospho-D-glycerate + NAD+ <=> 3-Phosphonooxypyruvate + NADH + H+ (R01513, EC 1.1.1.95). Catalysed by D-3-phosphoglycerate dehydrogenase / 2-oxoglutarate reductase: V910_100340, V910_200787.
2) 3-Phosphonooxypyruvate <=> O-Phospho-L-serine. O-Phospho-L-serine + 2-Oxoglutarate <=> 3-Phosphonooxypyruvate + L-Glutamate (R04173, EC 2.6.1.52). Catalysed by phosphoserine aminotransferase: V910_100339.
3) O-Phospho-L-serine => L-Serine. O-Phospho-L-serine + H2O <=> L-Serine + Orthophosphate (R00582, EC 3.1.3.3). Catalysed by phosphoserine phosphatase: V910_100609.

[Reaction sequence 9]
1) Oxaloacetate + Acetyl-CoA => Citrate. Citrate + CoA <=> Acetyl-CoA + H2O + Oxaloacetate (R00351, EC 2.3.3.1). Catalysed by citrate synthase: gltA (V910_100840).
2) Citrate => Isocitrate. Citrate <=> cis-Aconitate + H2O (R01325, EC 4.2.1.3). Catalysed by aconitate hydratase A / 2-methylisocitrate dehydratase: V910_101877. Then: Isocitrate <=> cis-Aconitate + H2O (R01900, EC 4.2.1.3). Catalysed by aconitate hydratase A / 2-methylisocitrate dehydratase: V910_101877. Alternatively: Citrate <=> Isocitrate (R01324, EC 4.2.1.3). Catalysed by aconitate hydratase A / 2-methylisocitrate dehydratase: V910_101877.
3) Isocitrate => 2-Oxoglutarate. Isocitrate + NADP+ <=> Oxalosuccinate + NADPH + H+ (R01899, EC 1.1.1.42). Catalysed by isocitrate dehydrogenase: V910_100793. Then: Oxalosuccinate <=> 2-Oxoglutarate + CO2 (R00268, EC 1.1.1.42). Catalysed by isocitrate dehydrogenase: V910_100793. Alternatively: Isocitrate + NADP+ <=> 2-Oxoglutarate + CO2 + NADPH + H+ (R00267, EC 1.1.1.42). Catalysed by isocitrate dehydrogenase: V910_100793.

[Reaction sequence 10]
1) L-Glutamate => L-Glutamyl 5-phosphate. ATP + L-Glutamate <=> ADP + L-Glutamyl 5-phosphate (R00239, EC 2.7.2.11). Catalysed by glutamate 5-kinase: V910_100201.
2) L-Glutamyl 5-phosphate => L-Glutamate 5-semialdehyde. L-Glutamate 5-semialdehyde + Orthophosphate + NADP+ <=> L-Glutamyl 5-phosphate + NADPH + H+ (R03313, EC 1.2.1.41). Catalysed by glutamate-5-semialdehyde dehydrogenase: proA (V910_100202).
3) L-Glutamate 5-semialdehyde => (S)-1-Pyrroline-5-carboxylate. L-Glutamate 5-semialdehyde <=> (S)-1-Pyrroline-5-carboxylate + H2O (R03314). Non-enzymatic.
4) (S)-1-Pyrroline-5-carboxylate => L-Proline. L-Proline + NADP+ <=> (S)-1-Pyrroline-5-carboxylate + NADPH + H+ (R01251, EC 1.5.1.2). Catalysed by pyrroline-5-carboxylate reductase: V910_200503.

[Reaction sequence 11]
1) Carbamoyl phosphate + L-Ornithine => L-Citrulline. Carbamoyl phosphate + L-Ornithine <=> Orthophosphate + L-Citrulline (R01398, EC 2.1.3.3). Catalysed by ornithine carbamoyltransferase: V910_101642.
2) L-Citrulline + L-Aspartate => N-(L-Arginino)succinate. ATP + L-Citrulline + L-Aspartate <=> AMP + Diphosphate + N-(L-Arginino)succinate (R01954, EC 6.3.4.5). Catalysed by argininosuccinate synthase: V910_101894.
3) N-(L-Arginino)succinate => L-Arginine + Fumarate. N-(L-Arginino)succinate <=> Fumarate + L-Arginine (R01086, EC 4.3.2.1). Catalysed by argininosuccinate lyase: argH (V910_100082).

[Reaction sequence 12]
1) L-Serine => O-Acetyl-L-serine. L-Serine + Acetyl-CoA <=> O-Acetyl-L-serine + CoA (R00586, EC 2.3.1.30). Catalysed by serine O-acetyltransferase: V910_100732.
2) O-Acetyl-L-serine + Hydrogen sulfide => L-Cysteine. O-Acetyl-L-serine + Hydrogen sulfide <=> L-Cysteine + Acetate (R00897, EC 2.5.1.47). Catalysed by cysteine synthase: cysK (V910_100095), V910_100937, V910_100938.

[Reaction sequence 13 (genes listed for only part of it)]
1) L-Aspartate => 4-Phospho-L-aspartate. Reaction R00480 (V910_100180), as in step 1 of reaction sequence 2.
2) 4-Phospho-L-aspartate => L-Aspartate 4-semialdehyde. Reaction R02291 (V910_200406), as in step 2 of reaction sequence 2.
3) L-Aspartate 4-semialdehyde => L-Homoserine. Reaction R01773 (V910_100721), as in step 3 of reaction sequence 5. Alternatively: Reaction R01775 (V910_100721), as in step 3 of reaction sequence 5.
4) L-Homoserine => O-Succinyl-L-homoserine. Succinyl-CoA + L-Homoserine <=> CoA + O-Succinyl-L-homoserine (R01777, EC 2.3.1.46). Catalysed by homoserine O-succinyltransferase/O-acetyltransferase: metA (V910_200757).
5) O-Succinyl-L-homoserine => L-Cystathionine. Reaction R03260.
6) From the product of step 3: L-Homoserine => O-Phospho-L-homoserine. Reaction R01771 (V910_101484), as in step 4 of reaction sequence 5.
7) O-Phospho-L-homoserine => L-Cystathionine. Reaction R13363.
8) L-Cystathionine => L-Homocysteine. L-Cystathionine + H2O <=> L-Homocysteine + Ammonia + Pyruvate (R01286, EC 4.4.1.13). Catalysed by cysteine-S-conjugate beta-lyase: metC (V910_101232).
9) L-Homocysteine => L-Methionine. 5-Methyltetrahydrofolate + L-Homocysteine <=> Tetrahydrofolate + L-Methionine (R00946, EC 2.1.1.13). Catalysed by 5-methyltetrahydrofolate--homocysteine methyltransferase: metH (V910_101785).

[Reaction sequence 14]
1) Chorismate => Anthranilate. Chorismate + Ammonia <=> Anthranilate + Pyruvate + H2O (R00985, EC 4.1.3.27). Catalysed by anthranilate synthase: V910_100443. Alternatively: Chorismate + L-Glutamine <=> Anthranilate + Pyruvate + L-Glutamate (R00986, EC 4.1.3.27). Catalysed by anthranilate synthase: V910_100443.
2) Anthranilate => N-(5-Phospho-D-ribosyl)anthranilate. N-(5-Phospho-D-ribosyl)anthranilate + Diphosphate <=> Anthranilate + 5-Phospho-alpha-D-ribose 1-diphosphate (R01073, EC 2.4.2.18). Catalysed by anthranilate phosphoribosyltransferase: V910_100848.
3) N-(5-Phospho-D-ribosyl)anthranilate <=> 1-(2-Carboxyphenylamino)-1-deoxy-D-ribulose 5-phosphate (R03509, EC 5.3.1.24). Catalysed by phosphoribosylanthranilate isomerase: V910_102034.
4) 1-(2-Carboxyphenylamino)-1-deoxy-D-ribulose 5-phosphate => Indoleglycerol phosphate. 1-(2-Carboxyphenylamino)-1-deoxy-D-ribulose 5-phosphate <=> Indoleglycerol phosphate + CO2 + H2O (R03508, EC 4.1.1.48). Catalysed by indole-3-glycerol phosphate synthase: V910_100847.
5) Indoleglycerol phosphate => L-Tryptophan. L-Serine + Indoleglycerol phosphate <=> L-Tryptophan + D-Glyceraldehyde 3-phosphate + H2O (R02722, EC 4.2.1.20). Catalysed by tryptophan synthase alpha chain: trpA (V910_102037).

[Reaction sequence 15 (genes listed for only part of it)]
1) Glycerone phosphate <=> D-Glyceraldehyde 3-phosphate. D-Glyceraldehyde 3-phosphate <=> Glycerone phosphate (R01015, EC 5.3.1.1). Catalysed by triosephosphate isomerase (TIM): V910_100850.
2) D-Glyceraldehyde 3-phosphate <=> 3-Phospho-D-glyceroyl phosphate. D-Glyceraldehyde 3-phosphate + Orthophosphate + NAD+ <=> 3-Phospho-D-glyceroyl phosphate + NADH + H+ (R01061, EC 1.2.1.12). Catalysed by glyceraldehyde 3-phosphate dehydrogenase (phosphorylating): V910_100301.
3) 3-Phospho-D-glyceroyl phosphate <=> 3-Phospho-D-glycerate. ATP + 3-Phospho-D-glycerate <=> ADP + 3-Phospho-D-glyceroyl phosphate (R01512, EC 2.7.2.3). Catalysed by phosphoglycerate kinase: pgk (V910_100300).
4) 3-Phospho-D-glycerate <=> 2-Phospho-D-glycerate. 2-Phospho-D-glycerate <=> 3-Phospho-D-glycerate (R01518, EC 5.4.2.11). Catalysed by 2,3-bisphosphoglycerate-dependent phosphoglycerate mutase: V910_200242.
5) 2-Phospho-D-glycerate <=> Phosphoenolpyruvate. 2-Phospho-D-glycerate <=> Phosphoenolpyruvate + H2O (R00658, EC 4.2.1.11). Catalysed by enolase 1/2/3: V910_100855.
6) Phosphoenolpyruvate => Pyruvate. Reaction R00200.

[Reaction sequence 16]
1) Chorismate <=> Prephenate (R01715, EC 5.4.99.5). Catalysed by chorismate mutase: V910_100219.
2) Prephenate => Phenylpyruvate. Prephenate <=> Phenylpyruvate + H2O + CO2 (R01373, EC 4.2.1.51). Catalysed by prephenate dehydratase: V910_101927.
3) Phenylpyruvate => L-Phenylalanine. L-Phenylalanine + 2-Oxoglutarate <=> Phenylpyruvate + L-Glutamate (R00694, EC 2.6.1.1, 2.6.1.9). Catalysed by aspartate aminotransferase: V910_100509; histidinol-phosphate aminotransferase: V910_100076, V910_101336.

[Reaction sequence 17 (genes listed for only part of it)]
1) Pyruvate => (R)-2-Methylmalate. Reaction R07399.
2) (R)-2-Methylmalate => 2-Methylmaleate. (R)-2-Methylmalate <=> 2-Methylmaleate + H2O (R03896, EC 4.2.1.35). Catalysed by 3-isopropylmalate/(R)-2-methylmalate dehydratase large subunit: V910_100149; 3-isopropylmalate/(R)-2-methylmalate dehydratase small subunit: leuD (V910_200410).
3) 2-Methylmaleate => D-erythro-3-Methylmalate. 2-Methylmaleate + H2O <=> D-erythro-3-Methylmalate (R03898, EC 4.2.1.35). Catalysed by 3-isopropylmalate/(R)-2-methylmalate dehydratase large subunit: V910_100149; 3-isopropylmalate/(R)-2-methylmalate dehydratase small subunit: leuD.
4) D-erythro-3-Methylmalate => 2-Oxobutanoate. 2-Oxobutanoate + CO2 + NADH + H+ <=> D-erythro-3-Methylmalate + NAD+ (R00994, EC 1.1.1.85). Catalysed by 3-isopropylmalate dehydrogenase: V910_200403.

[Further reactions]
L-Threonine => 2-Oxobutanoate. L-Threonine <=> 2-Oxobutanoate + Ammonia (R00996, EC 4.3.1.19). Catalysed by threonine dehydratase: V910_100940.
L-Methionine => S-Adenosyl-L-methionine. Orthophosphate + Diphosphate + S-Adenosyl-L-methionine <=> ATP + L-Methionine + H2O (R00177, EC 2.5.1.6). Catalysed by S-adenosylmethionine synthetase: V910_101989.
S-Adenosyl-L-homocysteine => S-Ribosyl-L-homocysteine. S-Adenosyl-L-homocysteine + H2O <=> S-Ribosyl-L-homocysteine + Adenine (R00194, EC 3.2.2.9). Catalysed by adenosylhomocysteine nucleosidase: V910_200862.
L-Arginine => L-Ornithine + Urea. L-Arginine + H2O <=> L-Ornithine + Urea (R00551, EC 3.5.3.1). Catalysed by arginase: V910_200392.
D-Fructose 1,6-bisphosphate <=> D-Glyceraldehyde 3-phosphate. D-Fructose 1,6-bisphosphate <=> Glycerone phosphate + D-Glyceraldehyde 3-phosphate (R01068, EC 4.1.2.13). Catalysed by fructose-bisphosphate aldolase, class II: V910_200421.
Prephenate => 3-(4-Hydroxyphenyl)pyruvate. Prephenate + NAD+ <=> 3-(4-Hydroxyphenyl)pyruvate + CO2 + NADH + H+ (R01728, EC 1.3.1.12). Catalysed by cyclohexadieny/prephenate dehydrogenase: V910_100075.
3-(4-Hydroxyphenyl)pyruvate => L-Tyrosine. L-Tyrosine + 2-Oxoglutarate <=> 3-(4-Hydroxyphenyl)pyruvate + L-Glutamate (R00734, EC 2.6.1.1, 2.6.1.9). Catalysed by aspartate aminotransferase: V910_100509; histidinol-phosphate aminotransferase: V910_100076, V910_101336.
L-Arogenate => L-Tyrosine. L-Arogenate + NAD+ <=> L-Tyrosine + CO2 + NADH + H+ (R00732, EC 1.3.1.43). Catalysed by cyclohexadieny/prephenate dehydrogenase: V910_100075.
L-Arogenate => L-Phenylalanine. L-Arogenate <=> L-Phenylalanine + H2O + CO2 (R00691, EC 4.2.1.51). Catalysed by prephenate dehydratase: V910_101927.
D-Ribose 5-phosphate => 5-Phospho-alpha-D-ribose 1-diphosphate. ATP + D-Ribose 5-phosphate <=> AMP + 5-Phospho-alpha-D-ribose 1-diphosphate (R01049, EC 2.7.6.1). Catalysed by ribose-phosphate pyrophosphokinase: V910_100478.
Pyruvate => Oxaloacetate. ATP + Pyruvate + HCO3- <=> ADP + Orthophosphate + Oxaloacetate (R00344, EC 6.4.1.1). Catalysed by pyruvate carboxylase: V910_100255.
3-Methyl-2-oxobutanoic acid => alpha-Isopropylmalate. alpha-Isopropylmalate + CoA <=> Acetyl-CoA + 3-Methyl-2-oxobutanoic acid + H2O (R01213, EC 2.3.3.13). Catalysed by 2-isopropylmalate synthase: V910_100445, V910_101295.
alpha-Isopropylmalate => (2R,3S)-3-Isopropylmalate. (2R,3S)-3-Isopropylmalate <=> alpha-Isopropylmalate (R10170, EC 4.2.1.33). Catalysed by 3-isopropylmalate/(R)-2-methylmalate dehydratase large subunit: V910_100149; 3-isopropylmalate/(R)-2-methylmalate dehydratase small subunit: leuD.
(2R,3S)-3-Isopropylmalate => 4-Methyl-2-oxopentanoate. (2R,3S)-3-Isopropylmalate + NAD+ <=> 4-Methyl-2-oxopentanoate + CO2 + NADH + H+ (R10052, EC 1.1.1.85). Catalysed by 3-isopropylmalate dehydrogenase: V910_200403.
L-Aspartate <=> Oxaloacetate. L-Aspartate + 2-Oxoglutarate <=> Oxaloacetate + L-Glutamate (R00355, EC 2.6.1.1). Catalysed by aspartate aminotransferase: V910_100509.
L-Glutamate => L-Glutamine. ATP + L-Glutamate + Ammonia <=> ADP + Orthophosphate + L-Glutamine (R00253, EC 6.3.1.2). Catalysed by glutamine synthetase: V910_100986, V910_200517, V910_200537.
L-Glutamine => L-Glutamate. 2 L-Glutamate + NADP+ <=> L-Glutamine + 2-Oxoglutarate + NADPH + H+ (R00114, EC 1.4.1.13). Catalysed by glutamate synthase (NADPH) large chain: gltB (V910_200041); glutamate synthase (NADPH) small chain: V910_200040.
L-Threonine <=> Glycine. L-Threonine <=> Glycine + Acetaldehyde (R00751, EC 4.1.2.48). Catalysed by threonine aldolase: V910_200042.
Glycine <=> L-Serine. 5,10-Methylenetetrahydrofolate + Glycine + H2O <=> Tetrahydrofolate + L-Serine (R00945, EC 2.1.2.1). Catalysed by glycine hydroxymethyltransferase: V910_101211.
L-Serine => Pyruvate. L-Serine <=> Pyruvate + Ammonia (R00220, EC 4.3.1.17, 4.3.1.19). Catalysed by L-serine dehydratase: V910_100814; threonine dehydratase: V910_100940.
L-Ornithine => L-Proline. L-Ornithine <=> L-Proline + Ammonia (R00671, EC 4.3.1.12). Catalysed by ornithine cyclodeaminase: arcB (V910_200393).
(S)-1-Pyrroline-5-carboxylate => L-Proline. L-Proline + NAD+ <=> (S)-1-Pyrroline-5-carboxylate + NADH + H+ (R01248, EC 1.5.1.2). Catalysed by pyrroline-5-carboxylate reductase: V910_200503.
O-Phospho-L-serine => L-Cysteine. O-Phospho-L-serine + Hydrogen sulfide <=> L-Cysteine + Orthophosphate (R07274, EC 2.5.1.47). Catalysed by cysteine synthase: cysK, V910_100937, V910_100938.
L-Histidinol => L-Histidine. L-Histidinol + 2 NAD+ + H2O <=> L-Histidine + 2 NADH + 2 H+ (R01158, EC 1.1.1.23). Catalysed by histidinol dehydrogenase: V910_101692.
L-Leucine <=> 4-Methyl-2-oxopentanoate. L-Leucine + 2-Oxoglutarate <=> 4-Methyl-2-oxopentanoate + L-Glutamate (R01090, EC 2.6.1.42). Catalysed by branched-chain amino acid aminotransferase: V910_200598.

The pathway described above: Biosynthesis of amino acids - Brucella ceti TE10759-12
KEGG pathway bcet01230
Class: Pathway map

This map presents a modular architecture of the biosynthesis pathways of twenty amino acids, which may be viewed as consisting of the core part and its extensions. The core part is the KEGG module for conversion of three-carbon compounds from glyceraldehyde-3P to pyruvate, together with the pathways around serine and glycine. This KEGG module is the most conserved one in the KEGG MODULE database and is found in almost all the completely sequenced genomes. The extensions are the pathways containing the reaction modules RM001, RM033, RM032, and RM002 for biosynthesis of branched-chain amino acids (left) and basic amino acids (bottom), and the pathways for biosynthesis of histidine and aromatic amino acids (top right). It is interesting to note that the so-called essential amino acids that cannot be synthesized in human and other organisms generally appear in these extensions. Furthermore, the bottom extension of basic amino acids appears to be most divergent containing multiple pathways for lysine biosynthesis and multiple gene sets for arginine biosynthesis.

[Modules complete in this genome]
Valine/isoleucine biosynthesis, pyruvate => valine / 2-oxobutanoate => isoleucine (M00019)
Serine biosynthesis, glycerate-3P => serine (M00020)
Cysteine biosynthesis, serine => cysteine (M00021)
Shikimate pathway, phosphoenolpyruvate + erythrose-4P => chorismate (M00022)
Histidine biosynthesis, PRPP => histidine (M00026)
Ornithine biosynthesis, glutamate => ornithine (M00028)
Citrate cycle, first carbon oxidation, oxaloacetate => 2-oxoglutarate (M00010)
PRPP biosynthesis, ribose-5P => PRPP (M00005)
Pentose phosphate pathway, non-oxidative phase, fructose-6P => ribose-5P (M00007)
Proline biosynthesis, glutamate => proline (M00015)
Lysine biosynthesis, succinyl-DAP pathway, aspartate => lysine (M00016)
Threonine biosynthesis, aspartate => homoserine => threonine (M00018)
Isoleucine biosynthesis, threonine => 2-oxobutanoate => isoleucine (M00570)
Leucine biosynthesis, 2-oxoisovalerate => 2-oxoisocaproate (M00432)
Arginine biosynthesis, ornithine => arginine (M00844)
